iCN718 strain model 1401639.4: Fructose and mannose metabolism
Organism: Acinetobacter baumannii strain 1401639.4
6 reactions and 12 genes.

reaction | equation | compartment | EC | gene rule | PMID
FRUK: Fructose-1-phosphate kinase | ATP C10H12N5O13P3 + D-Fructose 1-phosphate => ADP C10H12N5O10P2 + D-Fructose 1,6-bisphosphate + H+ | cytosol | 2.7.1.56 | ABAYE1613 | -
FBA2: D Fructose 1 phosphate D glyceraldehyde 3 phosphate lyase | D-Fructose 1-phosphate => Dihydroxyacetone phosphate + D-Glyceraldehyde | cytosol | 4.1.2.13 | ABAYE2088 | -
FCLPA: L-fuculose 1-phosphate aldolase | L-Fuculose 1-phosphate <=> Dihydroxyacetone phosphate + L-Lactaldehyde | cytosol | 4.1.2.17 | ABAYE3670 | -
PMANM: Phosphomannomutase | D-Mannose 1-phosphate <=> D-Mannose 6-phosphate | cytosol | 5.4.2.8 | ABAYE2928 or ABAYE3800 | -
MAN6PI: Mannose-6-phosphate isomerase | D-Mannose 6-phosphate <=> D-Fructose 6-phosphate | cytosol | 5.3.1.8 | - | -
SBDH: L-sorbosone dehydrogenase | NADP+ + D-Sorbitol 6-phosphate <=> H+ + NADPH + Sorbose 1-phosphate | cytosol | - | ABAYE0043 or ABAYE0109 or ABAYE0479 or ABAYE2589 or ABAYE2845 or ABAYE3187 or ABAYE3378 | -

Genes: ABAYE1613, ABAYE2088, ABAYE2928, ABAYE3800, ABAYE0043, ABAYE0109, ABAYE0479, ABAYE2589, ABAYE2845, ABAYE3187, ABAYE3378, ABAYE3670